# Cardiolipin Biosynthesis CL(11:0/i-16:0/a-17:0/a-21:0) (SMP0262675)

Organism: Mus musculus
Category: Metabolite Pathway / Metabolic

## Description
Cardiolipin (CL) is an important component of the inner mitochondrial membrane where it constitutes about 20% of the total lipid composition. It is essential for the optimal function of numerous enzymes that are involved in mitochondrial energy metabolism (Wikipedia). Cardiolipin biosynthesis occurs mainly in the mitochondria, but there also exists an alternative synthesis route for CDP-diacylglycerol that takes place in the endoplasmic reticulum. This second route may supplement this pathway. All membrane-localized enzymes are coloured dark green in the image. First, dihydroxyacetone phosphate (or glycerone phosphate) from glycolysis is used by the cytosolic enzyme glycerol-3-phosphate dehydrogenase [NAD(+)] to synthesize sn-glycerol 3-phosphate. Second, the mitochondrial outer membrane enzyme glycerol-3-phosphate acyltransferase esterifies an acyl-group to the sn-1 position of sn-glycerol 3-phosphate to form 1-acyl-sn-glycerol 3-phosphate (lysophosphatidic acid or LPA). Third, the enzyme 1-acyl-sn-glycerol-3-phosphate acyltransferase converts LPA into phosphatidic acid (PA or 1,2-diacyl-sn-glycerol 3-phosphate) by esterifying an acyl-group to the sn-2 position of the glycerol backbone. PA is then transferred to the inner mitochondrial membrane to continue cardiolipin synthesis. Fourth, magnesium-dependent phosphatidate cytidylyltransferase catalyzes the conversion of PA into CDP-diacylglycerol. Fifth, CDP-diacylglycerol--glycerol-3-phosphate 3-phosphatidyltransferase synthesizes phosphatidylglycerophosphate (PGP). Sixth, phosphatidylglycerophosphatase and protein-tyrosine phosphatase dephosphorylates PGP to form phosphatidylglycerol (PG). Last, cardiolipin synthase catalyzes the synthesis of cardiolipin by transferring a phosphatidyl group from a second CDP-diacylglycerol to PG. It requires a divalent metal cation cofactor.

## References
PMID 3027100, PMID 3755721, PMID 3015943, PMID 1721057, PMID 16682971, PMID 16141072